One subsystem of GCA_000012845.1 (dienerlab/2026_strain_course), a genome-scale metabolic model of an organism or community that the file does not name: 8 reactions and 5 genes.

reaction | equation | compartment | EC | gene rule | PMID
chitobiose N-acetylglucosaminohydrolase | H2O + Chitobiose => 2 N-Acetyl-D-glucosamine | cytosol | 3.2.1.52 | CP000140_1_1287 or CP000140_1_2366 or CP000140_1_2551 or CP000140_1_50 or CP000140_1_664 | -
beta-D-Galactosyl-1,4-beta-D-glucosylceramide N-acetylhexosaminohydrolase | H2O + GA2 => LacCer + N-Acetyl-D-chondrosamine | cytosol | 3.2.1.52 | CP000140_1_1287 or CP000140_1_2366 or CP000140_1_2551 or CP000140_1_50 or CP000140_1_664 | -
Trihexosylceramide N-acetylhexosaminohydrolase | H2O + Globoside => N-Acetyl-D-chondrosamine + Trihexosylceramide | cytosol | 3.2.1.52 | CP000140_1_1287 or CP000140_1_2366 or CP000140_1_2551 or CP000140_1_50 or CP000140_1_664 | -
N-Acetyl-D-galactosaminyl-(N-acetylneuraminyl)-D-galactosyl-D- glucosylceramide N-acetylhexosaminohydrolase | H2O + GM2 => N-Acetyl-D-chondrosamine + GM3 | cytosol | 3.2.1.52 | CP000140_1_1287 or CP000140_1_2366 or CP000140_1_2551 or CP000140_1_50 or CP000140_1_664 | -
chitobiose N-acetylglucosaminohydrolase | H2O + Chitobiose => 2 N-Acetyl-beta-D-glucosamine | cytosol | 3.2.1.52 | CP000140_1_1287 or CP000140_1_2366 or CP000140_1_2551 or CP000140_1_50 or CP000140_1_664 | -
beta-D-Galactosyl-1,4-beta-D-glucosylceramide N-acetylhexosaminohydrolase | H2O + GA2 => LacCer + N-Acetyl-beta-D-galactosamine | cytosol | 3.2.1.52 | CP000140_1_1287 or CP000140_1_2366 or CP000140_1_2551 or CP000140_1_50 or CP000140_1_664 | -
Trihexosylceramide N-acetylhexosaminohydrolase | H2O + Globoside => Trihexosylceramide + N-Acetyl-beta-D-galactosamine | cytosol | 3.2.1.52 | CP000140_1_1287 or CP000140_1_2366 or CP000140_1_2551 or CP000140_1_50 or CP000140_1_664 | -
N-Acetyl-D-galactosaminyl-(N-acetylneuraminyl)-D-galactosyl-D- glucosylceramide N-acetylhexosaminohydrolase | H2O + GM2 => GM3 + N-Acetyl-beta-D-galactosamine | cytosol | 3.2.1.52 | CP000140_1_1287 or CP000140_1_2366 or CP000140_1_2551 or CP000140_1_50 or CP000140_1_664 | -

Genes: CP000140_1_1287, CP000140_1_2366, CP000140_1_2551, CP000140_1_50, CP000140_1_664

Subsystem: peptidoglycan recycling II